Pseudomonas_aeruginosa_M1608_SEED_model (liaochen1988/Source_code_for_Pseudomonas_Metabolomics_Paper): genome-scale metabolic model of Pseudomonas aeruginosa
File PA_M1608_GMM.sbml in the GitHub repository liaochen1988/Source_code_for_Pseudomonas_Metabolomics_Paper.

The model has 1526 reactions, 1653 metabolites and 951 genes. Metabolites by compartment: cytosol_0 1465, extracellular_0 188.
The model file names no subsystems; reactions are grouped by the subsystem or pathway that their identifiers have in BiGG, VMH, KEGG or MetaCyc, so a group may be only a fragment of its pathway.

Subsystems (reactions, genes):
- Reactions with no subsystem: 421, 301
- Transport: 108, 134
- Exchange and demand reactions: 95, 0
- Purine metabolism: 55, 58
- Pyrimidine metabolism: 39, 39
- Arginine and proline metabolism: 35, 44
- Glycine, serine and threonine metabolism: 32, 57
- Porphyrin and chlorophyll metabolism: 29, 20
- Fatty acid biosynthesis: 23, 15
- Glycolysis / Gluconeogenesis: 22, 33
- Cysteine and methionine metabolism: 21, 30
- Histidine metabolism: 20, 29
- Phenylalanine, tyrosine and tryptophan biosynthesis: 20, 27
- Valine, leucine and isoleucine degradation: 19, 30
- Fatty acid elongation: 19, 18
- Glyoxylate and dicarboxylate metabolism: 19, 36
- Alanine, aspartate and glutamate metabolism: 18, 24
- Lipopolysaccharide biosynthesis: 18, 14
- Pyruvate metabolism: 15, 19
- Propanoate metabolism: 14, 16
- Folate biosynthesis: 13, 13
- Vitamin B6 metabolism: 13, 12
- Pantothenate and CoA biosynthesis: 13, 13
- Terpenoid backbone biosynthesis: 13, 8
- Tyrosine metabolism: 13, 15
- Ubiquinone and other terpenoid-quinone biosynthesis: 13, 16
- Lysine degradation: 12, 12
- Pentose phosphate pathway: 12, 17
- Nicotinate and nicotinamide metabolism: 11, 17
- Benzoate degradation: 10, 14
- Fructose and mannose metabolism: 10, 13
- Citrate cycle (TCA cycle): 10, 14
- Amino sugar and nucleotide sugar metabolism: 10, 10
- Biosynthesis of unsaturated fatty acids: 10, 1
- One carbon pool by folate: 10, 7
- beta-Alanine metabolism: 9, 26
- Riboflavin metabolism: 9, 10
- Glycerophospholipid metabolism: 9, 13
- Lysine biosynthesis: 9, 4
- Tryptophan metabolism: 8, 7
- Phenylalanine metabolism: 8, 20
- Valine, leucine and isoleucine biosynthesis: 8, 8
- Peptidoglycan biosynthesis: 7, 4
- Pentose and glucuronate interconversions: 7, 10
- Primary bile acid biosynthesis: 7, 10
- Aminobenzoate degradation: 7, 8
- Retinol metabolism: 7, 7
- Naphthalene degradation: 7, 5
- Glutathione metabolism: 6, 14
- Streptomycin biosynthesis: 6, 8
- Chlorocyclohexane and chlorobenzene degradation: 6, 3
- Thiamine metabolism: 6, 5
- Inositol phosphate metabolism: 6, 11
- Fatty Acid Degradation: 6, 23
- Anthocyanin biosynthesis: 6, 1
- Phenylpropanoid biosynthesis: 5, 2
- Taurine and hypotaurine metabolism: 5, 7
- Geraniol degradation: 4, 6
- D-Glutamine and D-glutamate metabolism: 4, 4
- Sulfur metabolism: 4, 6
- Isoquinoline alkaloid biosynthesis: 4, 2
- Carbon fixation in photosynthetic organisms: 4, 5
- Biotin metabolism: 4, 3
- Glycerolipid metabolism: 4, 13
- Limonene and pinene degradation: 3, 2
- Methane metabolism: 3, 5
- Nitrogen metabolism: 3, 4
- alpha-Linolenic acid metabolism: 3, 5
- Phosphonate and phosphinate metabolism: 3, 4
- Zeatin biosynthesis: 3, 2
- Ascorbate and aldarate metabolism: 3, 4
- Steroid biosynthesis: 3, 2
- Starch and sucrose metabolism: 3, 3
- Galactose metabolism: 3, 4
- Butanoate metabolism: 3, 7
- Polycyclic aromatic hydrocarbon degradation: 3, 2
- Chloroalkane and chloroalkene degradation: 3, 6
- Drug metabolism - cytochrome P450: 3, 4
- glycerol-3-phosphate to cytochrome bo oxidase electron transfer: 2, 2
- L-idonate degradation: 2, 1
- Fluorobenzoate degradation: 2, 1
- Carbon fixation pathways in prokaryotes: 2, 5
- Cyanoamino acid metabolism: 2, 5
- catechol degradation to beta-ketoadipate: 2, 2
- Arachidonic acid metabolism: 2, 3
- Ether lipid metabolism: 2, 1
- D-Arginine and D-ornithine metabolism: 2, 3
- superpathway of chorismate metabolism: 2, 3
- Lipid A-core biosynthesis (E. coli K-12): 2, 1
- adenosylcobalamin biosynthesis II (aerobic): 2, 3
- D-Alanine metabolism: 2, 2
- Toluene degradation: 2, 6
- aerobic respiration I (cytochrome c): 2, 6
- long-chain fatty acid activation: 2, 4
- Drug metabolism - other enzymes: 2, 2
- Biosynthesis of siderophore group nonribosomal peptides: 1, 2
- superpathway of purines degradation in plants: 1, 1
- (aminomethyl)phosphonate degradation: 1, 1
- Sphingolipid metabolism: 1, 1
- kievitone detoxification: 1, 2
- anaerobic aromatic compound degradation (Thauera aromatica): 1, 1
- pyruvate fermentation to opines: 1, 1
- Flavonoid biosynthesis: 1, 2
- Monoterpenoid biosynthesis: 1, 1
- fructan biosynthesis: 1, 2
- Steroid hormone biosynthesis: 1, 1
- glycerol degradation I: 1, 1
- citrate lyase activation: 1, 1
- superpathway of phospholipid biosynthesis I (bacteria): 1, 1
- Clavulanic acid biosynthesis: 1, 1
- acetyl-CoA fermentation to butanoate II: 1, 1
- Bisphenol degradation: 1, 1
- Lipoic acid metabolism: 1, 1
- Indole alkaloid biosynthesis: 1, 2
- superoxide radicals degradation: 1, 2
- choline-O-sulfate degradation: 1, 1
- TCA cycle VII (acetate-producers): 1, 3
- Flavone and flavonol biosynthesis: 1, 1
- rubber biosynthesis: 1, 1
- sophoraflavanone G biosynthesis: 1, 1
- formaldehyde oxidation II (glutathione-dependent): 1, 1
- superpathway of phospholipid biosynthesis II (plants): 1, 1
- ATP biosynthesis: 1, 6
- Stilbenoid, diarylheptanoid and gingerol biosynthesis: 1, 1
- Isoflavonoid biosynthesis: 1, 1
- Caprolactam degradation: 1, 1
- L-carnitine degradation II: 1, 1
- superpathway of methylglyoxal degradation: 1, 1
- acetoin degradation: 1, 3
- L-carnitine degradation I: 1, 1
- Selenocompound metabolism: 1, 1
- Metabolism of xenobiotics by cytochrome P450: 1, 4
- Glycosphingolipid biosynthesis - ganglio series: 1, 1
- pyruvate fermentation to hexanol (engineered): 1, 2
- L-lysine biosynthesis V: 1, 1
- L-valine degradation I: 1, 1
- Sesquiterpenoid and triterpenoid biosynthesis: 1, 1
- Atrazine degradation: 1, 2
- superpathway of cytosolic glycolysis (plants), pyruvate dehydrogenase and TCA cycle: 1, 4
- Styrene degradation: 1, 3
- Polyketide sugar unit biosynthesis: 1, 2
- L-cysteine degradation III: 1, 1
- pentose phosphate pathway (oxidative branch) I: 1, 2
- beta-alanine biosynthesis II: 1, 1
- 2'-deoxymugineic acid phytosiderophore biosynthesis: 1, 1
- superpathway of (Kdo)2-lipid A biosynthesis: 1, 0
- superpathway of branched chain amino acid biosynthesis: 1, 0
- L-lysine biosynthesis I: 1, 0

Biomass reaction GramNegativeBiomass auto biomass: 0.00309647 Ubiquinone-8 + 0.010648 Diisoheptadecanoylphosphatidylethanolamine + 0.00309647 Pyridoxal phosphate + 0.00309647 Siroheme + 0.010648 Phosphatidylglycerol dioctadecanoyl + 0.219088 L-Glutamate + 0.375389 L-Leucine + 0.00309647 Menaquinone 8 + 0.010648 Diisoheptadecanoylphosphatidylglycerol + 0.010648 phosphatidylethanolamine dioctadecanoyl + Protein biosynthesis + 0.219088 L-Glutamine + 0.00309647 K+ + 0.00309647 CoA + 0.285438 L-Lysine + 0.154519 L-Phenylalanine + 0.00309647 FAD + 0.120677 L-Tyrosine + 0.010648 Dianteisoheptadecanoylphosphatidylglycerol + 0.0841036 CTP + 0.00309647 Tetrahydrofolate + 35.5403 H2O + 0.246697 L-Arginine + 0.0472019 L-Tryptophan + 0.0761465 L-Cysteine + 0.200831 L-Asparagine + RNA transcription + 0.010648 Anteisoheptadecanoylcardiolipin (B. subtilis) + 0.00309647 Co2+ + 0.010648 Dianteisoheptadecanoylphosphatidylethanolamine + 0.179456 L-Serine + 0.127801 L-Methionine + 0.00309647 Putrescine + 0.00309647 Sulfate + 0.00309647 Cu2+ + 40.1102 ATP + 0.00309647 Ca2+ + 0.00309647 Mn2+ + 0.00309647 Heme + 0.00309647 2-Demethylmenaquinone 8 + 0.0250106 core oligosaccharide lipid A + 0.0250106 Peptidoglycan polymer (n subunits) + 0.352233 L-Valine + 0.0792636 L-Histidine + 0.135407 GTP + 0.0211294 dCTP + 0.010648 Isoheptadecanoylcardiolipin (B. subtilis) + 0.010648 Stearoylcardiolipin (B. subtilis) + 0.184355 L-Proline + 0.0109067 dATP + 0.00309647 NAD + 0.00309647 Spermidine + 0.00309647 Zn2+ + 0.427934 L-Alanine + 0.00309647 Riboflavin + 0.0250106 Bactoprenyl diphosphate + 0.50987 Glycine + 0.0908319 UTP + 0.200831 L-Aspartate + 0.00309647 S-Adenosyl-L-methionine + DNA replication + 0.00309647 5-Methyltetrahydrofolate + 0.00309647 NADP + 0.211073 L-Threonine + 0.00309647 fe3 + 0.00309647 Cl- + 0.241799 L-Isoleucine + 0.00309647 ACP + 0.00309647 10-Formyltetrahydrofolate + 0.0211294 dGTP + 0.00309647 TPP + 0.00309647 Fe2+ + 0.00309647 GSH + 0.0109067 TTP + 0.00309647 Calomide + 0.00309647 Mg => 40 H+ + Biomass + 0.00309647 Cobinamide + 0.00309647 Dimethylbenzimidazole + 0.00309647 apo-ACP + 0.0250106 Peptidoglycan polymer (n-1 subunits) + 39.9969 Phosphate + 40 ADP + 0.48459 PPi